One subsystem of v1 (niazchebuet/mazie_CH), a genome-scale metabolic model of Zea mays: 298 reactions and 413 genes (part 10 of 16).
The model file names no subsystems; reactions are grouped by the subsystem or pathway that their identifiers have in BiGG, VMH, KEGG or MetaCyc, so a group may be only a fragment of its pathway.

reaction | equation | compartment | EC | gene rule | PMID
ATP phosphohydrolase | H2O + ATP => Orthophosphate + ADP |  Mesophyll plastid | - | LOC103638375 or LOC103638467 or LOC103638375 or GRMZM2G177107 or LOC103638375 or LOC103641553 or LOC103638375 or LOC542052 or LOC103638375 or LOC542048 or LOC103638375 or LOC100502231 or LOC103638375 or LOC100216710 or LOC103638375 or GRMZM2G329636 or LOC103638375 or LOC100382477 or LOC103638375 or AC220999.3_FG006 or LOC103638467 or GRMZM2G177107 or LOC103638467 or LOC103641553 or LOC103638467 or LOC542052 or LOC103638467 or LOC542048 or LOC103638467 or LOC100502231 or LOC103638467 or LOC100216710 or LOC103638467 or GRMZM2G329636 or LOC103638467 or LOC100382477 or LOC103638467 or AC220999.3_FG006 or GRMZM2G177107 or LOC103641553 or GRMZM2G177107 or LOC542052 or GRMZM2G177107 or LOC542048 or GRMZM2G177107 or LOC100502231 or GRMZM2G177107 or LOC100216710 or GRMZM2G177107 or GRMZM2G329636 or GRMZM2G177107 or LOC100382477 or GRMZM2G177107 or AC220999.3_FG006 or LOC103641553 or LOC542052 or LOC103641553 or LOC542048 or LOC103641553 or LOC100502231 or LOC103641553 or LOC100216710 or LOC103641553 or GRMZM2G329636 or LOC103641553 or LOC100382477 or LOC103641553 or AC220999.3_FG006 or LOC542052 or LOC542048 or LOC542052 or LOC100502231 or LOC542052 or LOC100216710 or LOC542052 or GRMZM2G329636 or LOC542052 or LOC100382477 or LOC542052 or AC220999.3_FG006 or LOC542048 or LOC100502231 or LOC542048 or LOC100216710 or LOC542048 or GRMZM2G329636 or LOC542048 or LOC100382477 or LOC542048 or AC220999.3_FG006 or LOC100502231 or LOC100216710 or LOC100502231 or GRMZM2G329636 or LOC100502231 or LOC100382477 or LOC100502231 or AC220999.3_FG006 or LOC100216710 or GRMZM2G329636 or LOC100216710 or LOC100382477 or LOC100216710 or AC220999.3_FG006 or GRMZM2G329636 or LOC100382477 or GRMZM2G329636 or AC220999.3_FG006 or LOC100382477 or AC220999.3_FG006 or LOC103627618 or LOC103627618 or LOC100282681 or LOC103647892 or LOC100282681 or GRMZM2G410812 or LOC103647892 or GRMZM2G410812 or LOC542348 or (LOC100284233 and LOC542160) or GRMZM5G836471 or LOC100502151 or LOC542052 or LOC103642112 or LOC103642079 or LOC103641937 or LOC100192818 or LOC103641772 or LOC100383541 or LOC103641592 or LOC100194100 or LOC103641492 or LOC100284258 or GRMZM2G333183 or LOC100501068 or LOC100191425 or cip1 or GRMZM5G825266 or LOC103640881 or LOC103640746 or LOC103640479 or LOC103639569 or LOC100274125 or LOC100382746 or LOC100191337 or LOC103639168 or LOC100193235 or LOC103639008 or LOC103638716 or LOC100273945 or LOC100285145 or LOC103638587 or LOC103638580 or LOC103638541 or LOC100037760 or LOC100279266 or mrpa3 or LOC103637972 or LOC100286184 or LOC100285781 or LOC103636522 or LOC103636202 or LOC103636076 or LOC100281534 or LOC103636062 or LOC103636060 or LOC100384366 or LOC100383831 or GRMZM2G474658 or LOC103635777 or LOC100280909 or LOC103635679 or LOC103635431 or LOC103635295 or LOC103635287 or LOC103635286 or LOC103635286 or LOC100383139 or LOC103635154 or LOC103634999 or LOC100279858 or LOC100285631 or LOC100194270 or LOC732810 or LOC103633239 or LOC732820 or LOC541979 or LOC103632890 or LOC542680 or LOC103632635 or LOC103632597 or LOC103632512 or LOC103640479 or LOC100280328 or LOC103632317 or LOC103632221 or LOC542303 or LOC103632020 or LOC541780 or LOC103630487 or LOC100281707 or AC188710.4_FGP006 or LOC100274559 or LOC103631348 or LOC103629823 or LOC103629799 or AC209050.3_FGP001 or LOC100273669 or LOC100502422 or LOC100279295 or LOC100381681 or LOC100501607 or LOC100192636 or LOC103627899 or LOC100273594 or LOC103627488 or LOC100502182 or LOC103627277 or LOC100383653 or LOC100282265 or LOC100217072 or LOC100283830 or LOC100286314 or LOC100191307 or AC233949.1_FGP004 or LOC100280733 or LOC100285409 or LOC103654853 or LOC103654816 or LOC103654810 or LOC100281598 or LOC103654425 or GRMZM2G075336 or LOC100191944 or LOC100273697 or GRMZM2G103186 or LOC103653413 or LOC100383137 or LOC100274199 or LOC103655210 or LOC100501077 or LOC100502003 or LOC103652783 or LOC103652718 or LOC103652678 or LOC103651638 or LOC100281587 or LOC103651606 or LOC103651594 or LOC100384044 or LOC100382151 or LOC100502173 or LOC103651308 or AC233882.1_FGP003 or LOC103652531 or LOC103652525 or GRMZM2G025860 or LOC103651251 or LOC100278788 or LOC103650874 or LOC103650860 or LOC100502226 or LOC100502226 or LOC103650682 or LOC100193153 or LOC100280013 or LOC100502231 or LOC103650065 or LOC100384030 or LOC103649551 or LOC100382096 or LOC542303 or LOC100383700 or LOC542517 or LOC100501258 or LOC103647953 or LOC103647932 or GRMZM2G109527 or LOC103646847 or LOC103648828 or LOC100502219 or LOC100383428 or LOC103646496 or LOC103646334 or LOC100281487 or LOC103646012 or LOC103645927 or GRMZM2G407032 or GRMZM2G329222 or LOC103648382 or LOC103648379 or LOC103645864 or LOC542048 or LOC100502270 or GRMZM2G135199 or pco097024a or LOC103643524 or LOC103643414 or LOC103643314 or LOC100384057 or LOC100272324 or GRMZM2G477872 or AC234203.1_FGP004 or LOC103640610 or LOC100284973 or LOC103636567 or LOC103634735 or LOC103634615 or LOC100273146 or LOC103634613 or LOC100285138 or LOC103644583 or LOC100216600 or LOC100278319 or lpa1 or LOC103631462 or LOC100501185 or LOC100383904 or LOC100383860 or LOC100383411 or LOC103627748 or LOC109939200 or LOC103627748 or LOC100282566 or LOC103627748 or GRMZM2G000223 or LOC103627748 or AC199911.5_FGP001 or LOC103627748 or GRMZM2G398062 or LOC103627748 or LOC100384143 or LOC103627748 or LOC103635676 or LOC103627748 or GRMZM2G326945 or LOC103627748 or LOC100283102 or LOC103627748 or LOC103626452 or LOC103627748 or LOC100283470 or LOC103627748 or GRMZM2G063271 or LOC103627748 or GRMZM2G319074 or LOC103627748 or atpI or LOC103627748 or atpB or LOC103627748 or LOC118473341 or LOC103627748 or LOC100193544 or LOC103627748 or LOC100193069 or LOC103627748 or LOC109942821 or LOC103627748 or LOC100383540 or LOC103627748 or LOC542328 or LOC103627748 or GRMZM2G066111 or LOC103627748 or atpH or LOC103627748 or GRMZM2G109418 or LOC103627748 or GRMZM2G470035 or LOC103627748 or LOC100286306 or LOC103627748 or sal1 or LOC103627748 or GRMZM2G080423 or LOC103627748 or LOC100274172 or LOC103627748 or LOC100191699 or LOC103627748 or LOC103640418 or LOC103627748 or LOC100285442 or LOC103627748 or LOC100283461 or LOC103627748 or GRMZM2G372709 or LOC103627748 or AC194341.4_FGP002 or LOC103627748 or LOC542589 or LOC103627748 or LOC100285771 or LOC103627748 or LOC100273417 or LOC103627748 or LOC100274576 or LOC103627748 or LOC103632620 or LOC103627748 or LOC100217265 or LOC103627748 or LOC100217265 or LOC103627748 or LOC100191627 or LOC103627748 or LOC100284505 or LOC103627748 or LOC100280574 or LOC103627748 or LOC100283904 or LOC103627748 or atp6 or LOC103627748 or GRMZM2G332102 or LOC103627748 or LOC103631267 or LOC103627748 or LOC100282598 or LOC103627748 or GRMZM2G701207 or LOC103627748 or GRMZM2G062854 or LOC103627748 or LOC100281819 or LOC103627748 or LOC103626681 or LOC103627748 or GRMZM2G391831 or LOC103627748 or LOC100280259 or LOC103627748 or GRMZM2G118558 or LOC103627748 or LOC100282837 or LOC103627748 or LOC100279292 or LOC103627748 or LOC100281924 or LOC103627748 or LOC100279894 or LOC103627748 or LOC542327 or LOC103627748 or LOC100502241 or LOC103627748 or LOC100192065 or LOC103627748 or LOC100272367 or LOC103627748 or LOC100286310 or LOC103627748 or LOC100282853 or LOC103627748 or LOC103651342 or LOC103627748 or LOC103651402 or LOC103627748 or GRMZM2G052088 or LOC103627748 or LOC100283237 or LOC103627748 or LOC100283198 or LOC103627748 or LOC100283291 or LOC103627748 or LOC100502155 or LOC103627748 or GRMZM2G449987 or LOC103627748 or LOC100283330 or LOC103627748 or LOC111365147 or LOC103627748 or LOC100216833 or LOC103627748 or LOC100384677 or LOC103627748 or LOC100281167 or LOC103627748 or LOC103649250 or LOC103627748 or LOC103649250 or LOC103627748 or GRMZM2G163233 or LOC103627748 or LOC100285025 or LOC103627748 or LOC103652900 or LOC103627748 or LOC100384625 or LOC103627748 or LOC100285852 or LOC103627748 or LOC103632677 or LOC103627748 or LOC103632677 or LOC103627748 or LOC100501636 or LOC103627748 or LOC100286310 or LOC103627748 or GRMZM2G041456 or LOC103627748 or LOC100272697 or LOC103627748 or ndhK or LOC103627748 or GRMZM2G448389 or LOC103627748 or LOC100192896 or LOC103627748 or LOC100194038 or LOC109939200 or LOC100282566 or LOC109939200 or GRMZM2G000223 or LOC109939200 or AC199911.5_FGP001 or LOC109939200 or GRMZM2G398062 or LOC109939200 or LOC100384143 or LOC109939200 or LOC103635676 or LOC109939200 or GRMZM2G326945 or LOC109939200 or LOC100283102 or LOC109939200 or LOC103626452 or LOC109939200 or LOC100283470 or LOC109939200 or GRMZM2G063271 or LOC109939200 or GRMZM2G319074 or LOC109939200 or atpI or LOC109939200 or atpB or LOC109939200 or LOC118473341 or LOC109939200 or LOC100193544 or LOC109939200 or LOC100193069 or LOC109939200 or LOC109942821 or LOC109939200 or LOC100383540 or LOC109939200 or LOC542328 or LOC109939200 or GRMZM2G066111 or LOC109939200 or atpH or LOC109939200 or GRMZM2G109418 or LOC109939200 or GRMZM2G470035 or LOC109939200 or LOC100286306 or LOC109939200 or sal1 or LOC109939200 or GRMZM2G080423 or LOC109939200 or LOC100274172 or LOC109939200 or LOC100191699 or LOC109939200 or LOC103640418 or LOC109939200 or LOC100285442 or LOC109939200 or LOC100283461 or LOC109939200 or GRMZM2G372709 or LOC109939200 or AC194341.4_FGP002 or LOC109939200 or LOC542589 or LOC109939200 or LOC100285771 or LOC109939200 or LOC100273417 or LOC109939200 or LOC100274576 or LOC109939200 or LOC103632620 or LOC109939200 or LOC100217265 or LOC109939200 or LOC100217265 or LOC109939200 or LOC100191627 or LOC109939200 or LOC100284505 or LOC109939200 or LOC100280574 or LOC109939200 or LOC100283904 or LOC109939200 or atp6 or LOC109939200 or GRMZM2G332102 or LOC109939200 or LOC103631267 or LOC109939200 or LOC100282598 or LOC109939200 or GRMZM2G701207 or LOC109939200 or GRMZM2G062854 or LOC109939200 or LOC100281819 or LOC109939200 or LOC103626681 or LOC109939200 or GRMZM2G391831 or LOC109939200 or LOC100280259 or LOC109939200 or GRMZM2G118558 or LOC109939200 or LOC100282837 or LOC109939200 or LOC100279292 or LOC109939200 or LOC100281924 or LOC109939200 or LOC100279894 or LOC109939200 or LOC542327 or LOC109939200 or LOC100502241 or LOC109939200 or LOC100192065 or LOC109939200 or LOC100272367 or LOC109939200 or LOC100286310 or LOC109939200 or LOC100282853 or LOC109939200 or LOC103651342 or LOC109939200 or LOC103651402 or LOC109939200 or GRMZM2G052088 or LOC109939200 or LOC100283237 or LOC109939200 or LOC100283198 or LOC109939200 or LOC100283291 or LOC109939200 or LOC100502155 or LOC109939200 or GRMZM2G449987 or LOC109939200 or LOC100283330 or LOC109939200 or LOC111365147 or LOC109939200 or LOC100216833 or LOC109939200 or LOC100384677 or LOC109939200 or LOC100281167 or LOC109939200 or LOC103649250 or LOC109939200 or LOC103649250 or LOC109939200 or GRMZM2G163233 or LOC109939200 or LOC100285025 or LOC109939200 or LOC103652900 or LOC109939200 or LOC100384625 or LOC109939200 or LOC100285852 or LOC109939200 or LOC103632677 or LOC109939200 or LOC103632677 or LOC109939200 or LOC100501636 or LOC109939200 or LOC100286310 or LOC109939200 or GRMZM2G041456 or LOC109939200 or LOC100272697 or LOC109939200 or ndhK or LOC109939200 or GRMZM2G448389 or LOC109939200 or LOC100192896 or LOC109939200 or LOC100194038 or LOC100282566 or GRMZM2G000223 or LOC100282566 or AC199911.5_FGP001 or LOC100282566 or GRMZM2G398062 or LOC100282566 or LOC100384143 or LOC100282566 or LOC103635676 or LOC100282566 or GRMZM2G326945 or LOC100282566 or LOC100283102 or LOC100282566 or LOC103626452 or LOC100282566 or LOC100283470 or LOC100282566 or GRMZM2G063271 or LOC100282566 or GRMZM2G319074 or LOC100282566 or atpI or LOC100282566 or atpB or LOC100282566 or LOC118473341 or LOC100282566 or LOC100193544 or LOC100282566 or LOC100193069 or LOC100282566 or LOC109942821 or LOC100282566 or LOC100383540 or LOC100282566 or LOC542328 or LOC100282566 or GRMZM2G066111 or LOC100282566 or atpH or LOC100282566 or GRMZM2G109418 or LOC100282566 or GRMZM2G470035 or LOC100282566 or LOC100286306 or LOC100282566 or sal1 or LOC100282566 or GRMZM2G080423 or LOC100282566 or LOC100274172 or LOC100282566 or LOC100191699 or LOC100282566 or LOC103640418 or LOC100282566 or LOC100285442 or LOC100282566 or LOC100283461 or LOC100282566 or GRMZM2G372709 or LOC100282566 or AC194341.4_FGP002 or LOC100282566 or LOC542589 or LOC100282566 or LOC100285771 or LOC100282566 or LOC100273417 or LOC100282566 or LOC100274576 or LOC100282566 or LOC103632620 or LOC100282566 or LOC100217265 or LOC100282566 or LOC100217265 or LOC100282566 or LOC100191627 or LOC100282566 or LOC100284505 or LOC100282566 or LOC100280574 or LOC100282566 or LOC100283904 or LOC100282566 or atp6 or LOC100282566 or GRMZM2G332102 or LOC100282566 or LOC103631267 or LOC100282566 or LOC100282598 or LOC100282566 or GRMZM2G701207 or LOC100282566 or GRMZM2G062854 or LOC100282566 or LOC100281819 or LOC100282566 or LOC103626681 or LOC100282566 or GRMZM2G391831 or LOC100282566 or LOC100280259 or LOC100282566 or GRMZM2G118558 or LOC100282566 or LOC100282837 or LOC100282566 or LOC100279292 or LOC100282566 or LOC100281924 or LOC100282566 or LOC100279894 or LOC100282566 or LOC542327 or LOC100282566 or LOC100502241 or LOC100282566 or LOC100192065 or LOC100282566 or LOC100272367 or LOC100282566 or LOC100286310 or LOC100282566 or LOC100282853 or LOC100282566 or LOC103651342 or LOC100282566 or LOC103651402 or LOC100282566 or GRMZM2G052088 or LOC100282566 or LOC100283237 or LOC100282566 or LOC100283198 or LOC100282566 or LOC100283291 or LOC100282566 or LOC100502155 or LOC100282566 or GRMZM2G449987 or LOC100282566 or LOC100283330 or LOC100282566 or LOC111365147 or LOC100282566 or LOC100216833 or LOC100282566 or LOC100384677 or LOC100282566 or LOC100281167 or LOC100282566 or LOC103649250 or LOC100282566 or LOC103649250 or LOC100282566 or GRMZM2G163233 or LOC100282566 or LOC100285025 or LOC100282566 or LOC103652900 or LOC100282566 or LOC100384625 or LOC100282566 or LOC100285852 or LOC100282566 or LOC103632677 or LOC100282566 or LOC103632677 or LOC100282566 or LOC100501636 or LOC100282566 or LOC100286310 or LOC100282566 or GRMZM2G041456 or LOC100282566 or LOC100272697 or LOC100282566 or ndhK or LOC100282566 or GRMZM2G448389 or LOC100282566 or LOC100192896 or LOC100282566 or LOC100194038 or GRMZM2G000223 or AC199911.5_FGP001 or GRMZM2G000223 or GRMZM2G398062 or GRMZM2G000223 or LOC100384143 or GRMZM2G000223 or LOC103635676 or GRMZM2G000223 or GRMZM2G326945 or GRMZM2G000223 or LOC100283102 or GRMZM2G000223 or LOC103626452 or GRMZM2G000223 or LOC100283470 or GRMZM2G000223 or GRMZM2G063271 or GRMZM2G000223 or GRMZM2G319074 or GRMZM2G000223 or atpI or GRMZM2G000223 or atpB or GRMZM2G000223 or LOC118473341 or GRMZM2G000223 or LOC100193544 or GRMZM2G000223 or LOC100193069 or GRMZM2G000223 or LOC109942821 or GRMZM2G000223 or LOC100383540 or GRMZM2G000223 or LOC542328 or GRMZM2G000223 or GRMZM2G066111 or GRMZM2G000223 or atpH or GRMZM2G000223 or GRMZM2G109418 or GRMZM2G000223 or GRMZM2G470035 or GRMZM2G000223 or LOC100286306 or GRMZM2G000223 or sal1 or GRMZM2G000223 or GRMZM2G080423 or GRMZM2G000223 or LOC100274172 or GRMZM2G000223 or LOC100191699 or GRMZM2G000223 or LOC103640418 or GRMZM2G000223 or LOC100285442 or GRMZM2G000223 or LOC100283461 or GRMZM2G000223 or GRMZM2G372709 or GRMZM2G000223 or AC194341.4_FGP002 or GRMZM2G000223 or LOC542589 or GRMZM2G000223 or LOC100285771 or GRMZM2G000223 or LOC100273417 or GRMZM2G000223 or LOC100274576 or GRMZM2G000223 or LOC103632620 or GRMZM2G000223 or LOC100217265 or GRMZM2G000223 or LOC100217265 or GRMZM2G000223 or LOC100191627 or GRMZM2G000223 or LOC100284505 or GRMZM2G000223 or LOC100280574 or GRMZM2G000223 or LOC100283904 or GRMZM2G000223 or atp6 or GRMZM2G000223 or GRMZM2G332102 or GRMZM2G000223 or LOC103631267 or GRMZM2G000223 or LOC100282598 or GRMZM2G000223 or GRMZM2G701207 or GRMZM2G000223 or GRMZM2G062854 or GRMZM2G000223 or LOC100281819 or GRMZM2G000223 or LOC103626681 or GRMZM2G000223 or GRMZM2G391831 or GRMZM2G000223 or LOC100280259 or GRMZM2G000223 or GRMZM2G118558 or GRMZM2G000223 or LOC100282837 or GRMZM2G000223 or LOC100279292 or GRMZM2G000223 or LOC100281924 or GRMZM2G000223 or LOC100279894 or GRMZM2G000223 or LOC542327 or GRMZM2G000223 or LOC100502241 or GRMZM2G000223 or LOC100192065 or GRMZM2G000223 or LOC100272367 or GRMZM2G000223 or LOC100286310 or GRMZM2G000223 or LOC100282853 or GRMZM2G000223 or LOC103651342 or GRMZM2G000223 or LOC103651402 or GRMZM2G000223 or GRMZM2G052088 or GRMZM2G000223 or LOC100283237 or GRMZM2G000223 or LOC100283198 or GRMZM2G000223 or LOC100283291 or GRMZM2G000223 or LOC100502155 or GRMZM2G000223 or GRMZM2G449987 or GRMZM2G000223 or LOC100283330 or GRMZM2G000223 or LOC111365147 or GRMZM2G000223 or LOC100216833 or GRMZM2G000223 or LOC100384677 or GRMZM2G000223 or LOC100281167 or GRMZM2G000223 or LOC103649250 or GRMZM2G000223 or LOC103649250 or GRMZM2G000223 or GRMZM2G163233 or GRMZM2G000223 or LOC100285025 or GRMZM2G000223 or LOC103652900 or GRMZM2G000223 or LOC100384625 or GRMZM2G000223 or LOC100285852 or GRMZM2G000223 or LOC103632677 or GRMZM2G000223 or LOC103632677 or GRMZM2G000223 or LOC100501636 or GRMZM2G000223 or LOC100286310 or GRMZM2G000223 or GRMZM2G041456 or GRMZM2G000223 or LOC100272697 or GRMZM2G000223 or ndhK or GRMZM2G000223 or GRMZM2G448389 or GRMZM2G000223 or LOC100192896 or GRMZM2G000223 or LOC100194038 or AC199911.5_FGP001 or GRMZM2G398062 or AC199911.5_FGP001 or LOC100384143 or AC199911.5_FGP001 or LOC103635676 or AC199911.5_FGP001 or GRMZM2G326945 or AC199911.5_FGP001 or LOC100283102 or AC199911.5_FGP001 or LOC103626452 or AC199911.5_FGP001 or LOC100283470 or AC199911.5_FGP001 or GRMZM2G063271 or AC199911.5_FGP001 or GRMZM2G319074 or AC199911.5_FGP001 or atpI or AC199911.5_FGP001 or atpB or AC199911.5_FGP001 or LOC118473341 or AC199911.5_FGP001 or LOC100193544 or AC199911.5_FGP001 or LOC100193069 or AC199911.5_FGP001 or LOC109942821 or AC199911.5_FGP001 or LOC100383540 or AC199911.5_FGP001 or LOC542328 or AC199911.5_FGP001 or GRMZM2G066111 or AC199911.5_FGP001 or atpH or AC199911.5_FGP001 or GRMZM2G109418 or AC199911.5_FGP001 or GRMZM2G470035 or AC199911.5_FGP001 or LOC100286306 or AC199911.5_FGP001 or sal1 or AC199911.5_FGP001 or GRMZM2G080423 or AC199911.5_FGP001 or LOC100274172 or AC199911.5_FGP001 or LOC100191699 or AC199911.5_FGP001 or LOC103640418 or AC199911.5_FGP001 or LOC100285442 or AC199911.5_FGP001 or LOC100283461 or AC199911.5_FGP001 or GRMZM2G372709 or AC199911.5_FGP001 or AC194341.4_FGP002 or AC199911.5_FGP001 or LOC542589 or AC199911.5_FGP001 or LOC100285771 or AC199911.5_FGP001 or LOC100273417 or AC199911.5_FGP001 or LOC100274576 or AC199911.5_FGP001 or LOC103632620 or AC199911.5_FGP001 or LOC100217265 or AC199911.5_FGP001 or LOC100217265 or AC199911.5_FGP001 or LOC100191627 or AC199911.5_FGP001 or LOC100284505 or AC199911.5_FGP001 or LOC100280574 or AC199911.5_FGP001 or LOC100283904 or AC199911.5_FGP001 or atp6 or AC199911.5_FGP001 or GRMZM2G332102 or AC199911.5_FGP001 or LOC103631267 or AC199911.5_FGP001 or LOC100282598 or AC199911.5_FGP001 or GRMZM2G701207 or AC199911.5_FGP001 or GRMZM2G062854 or AC199911.5_FGP001 or LOC100281819 or AC199911.5_FGP001 or LOC103626681 or AC199911.5_FGP001 or GRMZM2G391831 or AC199911.5_FGP001 or LOC100280259 or AC199911.5_FGP001 or GRMZM2G118558 or AC199911.5_FGP001 or LOC100282837 or AC199911.5_FGP001 or LOC100279292 or AC199911.5_FGP001 or LOC100281924 or AC199911.5_FGP001 or LOC100279894 or AC199911.5_FGP001 or LOC542327 or AC199911.5_FGP001 or LOC100502241 or AC199911.5_FGP001 or LOC100192065 or AC199911.5_FGP001 or LOC100272367 or AC199911.5_FGP001 or LOC100286310 or AC199911.5_FGP001 or LOC100282853 or AC199911.5_FGP001 or LOC103651342 or AC199911.5_FGP001 or LOC103651402 or AC199911.5_FGP001 or GRMZM2G052088 or AC199911.5_FGP001 or LOC100283237 or AC199911.5_FGP001 or LOC100283198 or AC199911.5_FGP001 or LOC100283291 or AC199911.5_FGP001 or LOC100502155 or AC199911.5_FGP001 or GRMZM2G449987 or AC199911.5_FGP001 or LOC100283330 or AC199911.5_FGP001 or LOC111365147 or AC199911.5_FGP001 or LOC100216833 or AC199911.5_FGP001 or LOC100384677 or AC199911.5_FGP001 or LOC100281167 or AC199911.5_FGP001 or LOC103649250 or AC199911.5_FGP001 or LOC103649250 or AC199911.5_FGP001 or GRMZM2G163233 or AC199911.5_FGP001 or LOC100285025 or AC199911.5_FGP001 or LOC103652900 or AC199911.5_FGP001 or LOC100384625 or AC199911.5_FGP001 or LOC100285852 or AC199911.5_FGP001 or LOC103632677 or AC199911.5_FGP001 or LOC103632677 or AC199911.5_FGP001 or LOC100501636 or AC199911.5_FGP001 or LOC100286310 or AC199911.5_FGP001 or GRMZM2G041456 or AC199911.5_FGP001 or LOC100272697 or AC199911.5_FGP001 or ndhK or AC199911.5_FGP001 or GRMZM2G448389 or AC199911.5_FGP001 or LOC100192896 or AC199911.5_FGP001 or LOC100194038 or GRMZM2G398062 or LOC100384143 or GRMZM2G398062 or LOC103635676 or GRMZM2G398062 or GRMZM2G326945 or GRMZM2G398062 or LOC100283102 or GRMZM2G398062 or LOC103626452 or GRMZM2G398062 or LOC100283470 or GRMZM2G398062 or GRMZM2G063271 or GRMZM2G398062 or GRMZM2G319074 or GRMZM2G398062 or atpI or GRMZM2G398062 or atpB or GRMZM2G398062 or LOC118473341 or GRMZM2G398062 or LOC100193544 or GRMZM2G398062 or LOC100193069 or GRMZM2G398062 or LOC109942821 or GRMZM2G398062 or LOC100383540 or GRMZM2G398062 or LOC542328 or GRMZM2G398062 or GRMZM2G066111 or GRMZM2G398062 or atpH or GRMZM2G398062 or GRMZM2G109418 or GRMZM2G398062 or GRMZM2G470035 or GRMZM2G398062 or LOC100286306 or GRMZM2G398062 or sal1 or GRMZM2G398062 or GRMZM2G080423 or GRMZM2G398062 or LOC100274172 or GRMZM2G398062 or LOC100191699 or GRMZM2G398062 or LOC103640418 or GRMZM2G398062 or LOC100285442 or GRMZM2G398062 or LOC100283461 or GRMZM2G398062 or GRMZM2G372709 or GRMZM2G398062 or AC194341.4_FGP002 or GRMZM2G398062 or LOC542589 or GRMZM2G398062 or LOC100285771 or GRMZM2G398062 or LOC100273417 or GRMZM2G398062 or LOC100274576 or GRMZM2G398062 or LOC103632620 or GRMZM2G398062 or LOC100217265 or GRMZM2G398062 or LOC100217265 or GRMZM2G398062 or LOC100191627 or GRMZM2G398062 or LOC100284505 or GRMZM2G398062 or LOC100280574 or GRMZM2G398062 or LOC100283904 or GRMZM2G398062 or atp6 or GRMZM2G398062 or GRMZM2G332102 or GRMZM2G398062 or LOC103631267 or GRMZM2G398062 or LOC100282598 or GRMZM2G398062 or GRMZM2G701207 or GRMZM2G398062 or GRMZM2G062854 or GRMZM2G398062 or LOC100281819 or GRMZM2G398062 or LOC103626681 or GRMZM2G398062 or GRMZM2G391831 or GRMZM2G398062 or LOC100280259 or GRMZM2G398062 or GRMZM2G118558 or GRMZM2G398062 or LOC100282837 or GRMZM2G398062 or LOC100279292 or GRMZM2G398062 or LOC100281924 or GRMZM2G398062 or LOC100279894 or GRMZM2G398062 or LOC542327 or GRMZM2G398062 or LOC100502241 or GRMZM2G398062 or LOC100192065 or GRMZM2G398062 or LOC100272367 or GRMZM2G398062 or LOC100286310 or GRMZM2G398062 or LOC100282853 or GRMZM2G398062 or LOC103651342 or GRMZM2G398062 or LOC103651402 or GRMZM2G398062 or GRMZM2G052088 or GRMZM2G398062 or LOC100283237 or GRMZM2G398062 or LOC100283198 or GRMZM2G398062 or LOC100283291 or GRMZM2G398062 or LOC100502155 or GRMZM2G398062 or GRMZM2G449987 or GRMZM2G398062 or LOC100283330 or GRMZM2G398062 or LOC111365147 or GRMZM2G398062 or LOC100216833 or GRMZM2G398062 or LOC100384677 or GRMZM2G398062 or LOC100281167 or GRMZM2G398062 or LOC103649250 or GRMZM2G398062 or LOC103649250 or GRMZM2G398062 or GRMZM2G163233 or GRMZM2G398062 or LOC100285025 or GRMZM2G398062 or LOC103652900 or GRMZM2G398062 or LOC100384625 or GRMZM2G398062 or LOC100285852 or GRMZM2G398062 or LOC103632677 or GRMZM2G398062 or LOC103632677 or GRMZM2G398062 or LOC100501636 or GRMZM2G398062 or LOC100286310 or GRMZM2G398062 or GRMZM2G041456 or GRMZM2G398062 or LOC100272697 or GRMZM2G398062 or ndhK or GRMZM2G398062 or GRMZM2G448389 or GRMZM2G398062 or LOC100192896 or GRMZM2G398062 or LOC100194038 or LOC100384143 or LOC103635676 or LOC100384143 or GRMZM2G326945 or LOC100384143 or LOC100283102 or LOC100384143 or LOC103626452 or LOC100384143 or LOC100283470 or LOC100384143 or GRMZM2G063271 or LOC100384143 or GRMZM2G319074 or LOC100384143 or atpI or LOC100384143 or atpB or LOC100384143 or LOC118473341 or LOC100384143 or LOC100193544 or LOC100384143 or LOC100193069 or LOC100384143 or LOC109942821 or LOC100384143 or LOC100383540 or LOC100384143 or LOC542328 or LOC100384143 or GRMZM2G066111 or LOC100384143 or atpH or LOC100384143 or GRMZM2G109418 or LOC100384143 or GRMZM2G470035 or LOC100384143 or LOC100286306 or LOC100384143 or sal1 or LOC100384143 or GRMZM2G080423 or LOC100384143 or LOC100274172 or LOC100384143 or LOC100191699 or LOC100384143 or LOC103640418 or LOC100384143 or LOC100285442 or LOC100384143 or LOC100283461 or LOC100384143 or GRMZM2G372709 or LOC100384143 or AC194341.4_FGP002 or LOC100384143 or LOC542589 or LOC100384143 or LOC100285771 or LOC100384143 or LOC100273417 or LOC100384143 or LOC100274576 or LOC100384143 or LOC103632620 or LOC100384143 or LOC100217265 or LOC100384143 or LOC100217265 or LOC100384143 or LOC100191627 or LOC100384143 or LOC100284505 or LOC100384143 or LOC100280574 or LOC100384143 or LOC100283904 or LOC100384143 or atp6 or LOC100384143 or GRMZM2G332102 or LOC100384143 or LOC103631267 or LOC100384143 or LOC100282598 or LOC100384143 or GRMZM2G701207 or LOC100384143 or GRMZM2G062854 or LOC100384143 or LOC100281819 or LOC100384143 or LOC103626681 or LOC100384143 or GRMZM2G391831 or LOC100384143 or LOC100280259 or LOC100384143 or GRMZM2G118558 or LOC100384143 or LOC100282837 or LOC100384143 or LOC100279292 or LOC100384143 or LOC100281924 or LOC100384143 or LOC100279894 or LOC100384143 or LOC542327 or LOC100384143 or LOC100502241 or LOC100384143 or LOC100192065 or LOC100384143 or LOC100272367 or LOC100384143 or LOC100286310 or LOC100384143 or LOC100282853 or LOC100384143 or LOC103651342 or LOC100384143 or LOC103651402 or LOC100384143 or GRMZM2G052088 or LOC100384143 or LOC100283237 or LOC100384143 or LOC100283198 or LOC100384143 or LOC100283291 or LOC100384143 or LOC100502155 or LOC100384143 or GRMZM2G449987 or LOC100384143 or LOC100283330 or LOC100384143 or LOC111365147 or LOC100384143 or LOC100216833 or LOC100384143 or LOC100384677 or LOC100384143 or LOC100281167 or LOC100384143 or LOC103649250 or LOC100384143 or LOC103649250 or LOC100384143 or GRMZM2G163233 or LOC100384143 or LOC100285025 or LOC100384143 or LOC103652900 or LOC100384143 or LOC100384625 or LOC100384143 or LOC100285852 or LOC100384143 or LOC103632677 or LOC100384143 or LOC103632677 or LOC100384143 or LOC100501636 or LOC100384143 or LOC100286310 or LOC100384143 or GRMZM2G041456 or LOC100384143 or LOC100272697 or LOC100384143 or ndhK or LOC100384143 or GRMZM2G448389 or LOC100384143 or LOC100192896 or LOC100384143 or LOC100194038 or LOC103635676 or GRMZM2G326945 or LOC103635676 or LOC100283102 or LOC103635676 or LOC103626452 or LOC103635676 or LOC100283470 or LOC103635676 or GRMZM2G063271 or LOC103635676 or GRMZM2G319074 or LOC103635676 or atpI or LOC103635676 or atpB or LOC103635676 or LOC118473341 or LOC103635676 or LOC100193544 or LOC103635676 or LOC100193069 or LOC103635676 or LOC109942821 or LOC103635676 or LOC100383540 or LOC103635676 or LOC542328 or LOC103635676 or GRMZM2G066111 or LOC103635676 or atpH or LOC103635676 or GRMZM2G109418 or LOC103635676 or GRMZM2G470035 or LOC103635676 or LOC100286306 or LOC103635676 or sal1 or LOC103635676 or GRMZM2G080423 or LOC103635676 or LOC100274172 or LOC103635676 or LOC100191699 or LOC103635676 or LOC103640418 or LOC103635676 or LOC100285442 or LOC103635676 or LOC100283461 or LOC103635676 or GRMZM2G372709 or LOC103635676 or AC194341.4_FGP002 or LOC103635676 or LOC542589 or LOC103635676 or LOC100285771 or LOC103635676 or LOC100273417 or LOC103635676 or LOC100274576 or LOC103635676 or LOC103632620 or LOC103635676 or LOC100217265 or LOC103635676 or LOC100217265 or LOC103635676 or LOC100191627 or LOC103635676 or LOC100284505 or LOC103635676 or LOC100280574 or LOC103635676 or LOC100283904 or LOC103635676 or atp6 or LOC103635676 or GRMZM2G332102 or LOC103635676 or LOC103631267 or LOC103635676 or LOC100282598 or LOC103635676 or GRMZM2G701207 or LOC103635676 or GRMZM2G062854 or LOC103635676 or LOC100281819 or LOC103635676 or LOC103626681 or LOC103635676 or GRMZM2G391831 or LOC103635676 or LOC100280259 or LOC103635676 or GRMZM2G118558 or LOC103635676 or LOC100282837 or LOC103635676 or LOC100279292 or LOC103635676 or LOC100281924 or LOC103635676 or LOC100279894 or LOC103635676 or LOC542327 or LOC103635676 or LOC100502241 or LOC103635676 or LOC100192065 or LOC103635676 or LOC100272367 or LOC103635676 or LOC100286310 or LOC103635676 or LOC100282853 or LOC103635676 or LOC103651342 or LOC103635676 or LOC103651402 or LOC103635676 or GRMZM2G052088 or LOC103635676 or LOC100283237 or LOC103635676 or LOC100283198 or LOC103635676 or LOC100283291 or LOC103635676 or LOC100502155 or LOC103635676 or GRMZM2G449987 or LOC103635676 or LOC100283330 or LOC103635676 or LOC111365147 or LOC103635676 or LOC100216833 or LOC103635676 or LOC100384677 or LOC103635676 or LOC100281167 or LOC103635676 or LOC103649250 or LOC103635676 or LOC103649250 or LOC103635676 or GRMZM2G163233 or LOC103635676 or LOC100285025 or LOC103635676 or LOC103652900 or LOC103635676 or LOC100384625 or LOC103635676 or LOC100285852 or LOC103635676 or LOC103632677 or LOC103635676 or LOC103632677 or LOC103635676 or LOC100501636 or LOC103635676 or LOC100286310 or LOC103635676 or GRMZM2G041456 or LOC103635676 or LOC100272697 or LOC103635676 or ndhK or LOC103635676 or GRMZM2G448389 or LOC103635676 or LOC100192896 or LOC103635676 or LOC100194038 or GRMZM2G326945 or LOC100283102 or GRMZM2G326945 or LOC103626452 or GRMZM2G326945 or LOC100283470 or GRMZM2G326945 or GRMZM2G063271 or GRMZM2G326945 or GRMZM2G319074 or GRMZM2G326945 or atpI or GRMZM2G326945 | -

Subsystem: Purine metabolism